One subsystem of 712531.0 (lanl/friendlyNets), a genome-scale metabolic model of Selenomonas sp. oral taxon 137: 9 reactions and 14 genes.
The model file names no subsystems; reactions are grouped by the subsystem or pathway that their identifiers have in BiGG, VMH, KEGG or MetaCyc, so a group may be only a fragment of its pathway.

reaction | equation | compartment | EC | gene rule | PMID
GDP-mannose 4,6-hydro-lyase (GDP-4-dehydro-6-deoxy-D-mannose-forming) | GDP-mannose → H2O + GDP-4-dehydro-D-rhamnose | cytosol | 4.2.1.47 | EFR41650.1 or EFR41690.1 | -
GDP-L-fucose:NADP+ 4-oxidoreductase (3,5-epimerizing) | GDP-L-fucose + NADP ⇌ NADPH + H+ + GDP-4-dehydro-D-rhamnose | cytosol | 1.1.1.271 | EFR41435.1 or EFR41775.1 | -
Protein-N(pai)-phosphohistidine:sugar N(pai)-phosphotransferase | L-Sorbose + Protein N-pros-phosphohistidine ⇌ L-Sorbose 1P + Protein histidine | cytosol | 2.7.1.69 | EFR41687.1 | -
ATP:D-fructose-1-phosphate 6-phosphotransferase | ATP + D-fructose-1-phosphate → ADP + H+ + D-fructose-1,6-bisphosphate | cytosol | 2.7.1.56 | EFR41729.1 | -
L-Fuculose-1-phosphate lactaldehyde-lyase | L-Fuculose1-phosphate ⇌ L-Lactaldehyde + Glycerone-phosphate | cytosol | 4.1.2.17 | EFR41531.1 | -
D-Fructose 1-phosphate D-glyceraldehyde-3-phosphate-lyase | D-fructose-1-phosphate ⇌ D-Glyceraldehyde + Glycerone-phosphate | cytosol | 4.1.2.13 | EFR40274.1 | -
ATP:D-mannose 6-phosphotransferase | D-Mannose + ATP → D-mannose-6-phosphate + ADP + H+ | cytosol | 2.7.1.1, 2.7.1.7 | EFR41856.1 or EFR40830.1 | -
D-Mannose 6-phosphate 1,6-phosphomutase | D-mannose-6-phosphate ⇌ D-Mannose1-phosphate | cytosol | 5.4.2.8 | EFR40945.1 or EFR42074.1 | -
D-sorbitol-6-phosphate:NAD 2-oxidoreductase | Sorbitol 6-phosphate + NAD ⇌ NADH + H+ + D-fructose-6-phosphate | cytosol | 1.1.1.140 | EFR41684.1 or EFR41754.1 | -

Genes: EFR41650.1, EFR41690.1, EFR41687.1, EFR41729.1, EFR41531.1, EFR41856.1, EFR40830.1, EFR41684.1, EFR41754.1, EFR40274.1, EFR41435.1, EFR41775.1, EFR40945.1, EFR42074.1

Subsystem: Fructose and mannose metabolism